Reactions with no subsystem in an organism or community that the file does not name (part 2 of 2)
Subsystem of Cylindrospermopsis_SEED_model (TZhang-ui/cyanobacteria-thermal-boundaries), a genome-scale metabolic model of an organism or community that the file does not name. It holds 339 reactions and 281 genes.

155. aminopeptidase (rxn12637_c0), EC 3.4.13.18
   H2O + gly-asp-L <-> Glycine + L-Aspartate  (cytosol_0)
   Genes: (HGD76_10755 or HGD76_20115) or HGD76_04245 or HGD76_20715 or HGD76_20715

156. Gly-Phe aminopeptidase (rxn12846_c0), EC 3.4.11.2
   H2O + Gly-Phe <-> Glycine + L-Phenylalanine  (cytosol_0)
   Genes: (HGD76_10755 or HGD76_20115) or HGD76_04245 or HGD76_20715 or HGD76_20715

157. aminopeptidase (rxn12641_c0), EC 3.4.13.18
   H2O + L-alanylglycine <-> Glycine + L-Alanine  (cytosol_0)
   Genes: (HGD76_10755 or HGD76_20115) or HGD76_04245 or HGD76_20715 or HGD76_20715

158. Gly-Try aminopeptidase (rxn12847_c0), EC 3.4.11.2
   H2O + Gly-Tyr <-> Glycine + L-Tyrosine  (cytosol_0)
   Genes: (HGD76_10755 or HGD76_20115) or HGD76_04245 or HGD76_20715 or HGD76_20715

159. aminopeptidase (rxn12646_c0), EC 3.4.13.18
   H2O + Gly-Gln <-> Glycine + L-Glutamine  (cytosol_0)
   Genes: (HGD76_20115 or HGD76_10755) or HGD76_04245 or HGD76_20715 or HGD76_20715

160. Gly-Cys aminopeptidase (rxn12844_c0), EC 3.4.11.2
   H2O + Gly-Cys <-> Glycine + L-Cysteine  (cytosol_0)
   Genes: (HGD76_20115 or HGD76_10755) or HGD76_04245 or HGD76_20715 or HGD76_20715

161. methionyl aminopeptidase (rxn12634_c0)
   H2O + gly-glu-L <-> L-Glutamate + Glycine  (cytosol_0)
   Genes: (HGD76_20115 or HGD76_10755) or HGD76_04245 or HGD76_20715 or HGD76_20715

162. 10-Formyltetrahydrofolate:L-glutamate ligase (ADP-forming) (rxn01210_c0), EC 6.3.2.12, 6.3.2.17
   ATP + L-Glutamate + 10-Formyltetrahydrofolate -> ADP + Phosphate + H+ + 10-Formyl-THF-L-glutamate  (cytosol_0)
   Genes: HGD76_10820 and HGD76_10820

163. methionyl aminopeptidase (rxn12640_c0)
   H2O + ala-L-glu-L <-> L-Glutamate + L-Alanine  (cytosol_0)
   Genes: (HGD76_10755 or HGD76_20115) or HGD76_04245 or HGD76_20715 or HGD76_20715

164. 4-Hydroxy-L-glutamate:2-oxoglutarate aminotransferase (rxn02339_c0), EC 2.6.1.23
   2-Oxoglutarate + 4-Hydroxy-L-glutamate <-> L-Glutamate + 4-Hydroxy-2-oxoglutarate  (cytosol_0)
   Genes: HGD76_06070 or HGD76_14665 or HGD76_12800

165. ATP:L-glutamate 1-phosphotransferase (rxn00181_c0), EC 2.7.2.13
   ATP + L-Glutamate + H+ <-> ADP + L-Glutamyl 1-phosphate  (cytosol_0)
   Genes: HGD76_18460

166. methionyl aminopeptidase (rxn12644_c0)
   H2O + ala-L-Thr-L <-> L-Alanine + L-Threonine  (cytosol_0)
   Genes: (HGD76_20115 or HGD76_10755) or HGD76_04245 or HGD76_20715 or HGD76_20715

167. aminopeptidase (rxn12639_c0), EC 3.4.13.18
   H2O + Ala-Gln <-> L-Alanine + L-Glutamine  (cytosol_0)
   Genes: (HGD76_20115 or HGD76_10755) or HGD76_04245 or HGD76_20715 or HGD76_20715

168. aminopeptidase (rxn12633_c0), EC 3.4.13.18
   H2O + ala-L-asp-L <-> L-Alanine + L-Aspartate  (cytosol_0)
   Genes: (HGD76_10755 or HGD76_20115) or HGD76_04245 or HGD76_20715 or HGD76_20715

169. aminopeptidase (rxn12642_c0), EC 3.4.13.18
   H2O + Ala-His <-> L-Alanine + L-Histidine  (cytosol_0)
   Genes: (HGD76_20115 or HGD76_10755) or HGD76_04245 or HGD76_20715 or HGD76_20715

170. methionyl aminopeptidase (rxn12636_c0)
   H2O + H+ + met-L-ala-L <-> L-Alanine + L-Methionine  (cytosol_0)
   Genes: (HGD76_10755 or HGD76_20115) or HGD76_04245 or HGD76_20715 or HGD76_20715

171. aminopeptidase (rxn12635_c0), EC 3.4.13.18
   H2O + Gly-Met <-> Glycine + L-Methionine  (cytosol_0)
   Genes: (HGD76_10755 or HGD76_20115) or HGD76_04245 or HGD76_20715 or HGD76_20715

172. Gly-Leu aminopeptidase (rxn12845_c0), EC 3.4.11.2
   H2O + Gly-Leu <-> Glycine + L-Leucine  (cytosol_0)
   Genes: (HGD76_20115 or HGD76_10755) or HGD76_04245 or HGD76_20715 or HGD76_20715

173. Glycodeoxycholate amidohydrolase (rxn03094_c0), EC 3.5.1.24
   H2O + Glycodeoxycholate <-> Glycine + Deoxycholate  (cytosol_0)
   Genes: HGD76_09115 or HGD76_22655 or HGD76_01850 or HGD76_20885 or HGD76_07550 or HGD76_22660 or HGD76_16485

174. methionyl aminopeptidase (rxn12645_c0)
   H2O + gly-asn-L <-> Glycine + L-Asparagine  (cytosol_0)
   Genes: (HGD76_10755 or HGD76_20115) or HGD76_04245 or HGD76_20715 or HGD76_20715

175. Taurodeoxycholate amidohydrolase (rxn03095_c0), EC 3.5.1.24
   H2O + Taurodeoxycholate <-> Taurine + Deoxycholate  (cytosol_0)
   Genes: HGD76_09115 or HGD76_20885 or HGD76_07550 or HGD76_01850 or HGD76_22655 or HGD76_22660 or HGD76_16485

176. L-Histidinol:NAD+ oxidoreductase (rxn00859_c0), EC 1.1.1.23
   H2O + 2 NAD + L-Histidinol <-> 2 NADH + 3 H+ + L-Histidine  (cytosol_0)
   Genes: HGD76_03370

177. thiazole phosphate synthesis (rxn09310_c0)
   ATP + L-Tyrosine + L-Cysteine + 1-deoxy-D-xylulose5-phosphate -> H2O + CO2 + PPi + AMP + L-Alanine + 2 H+ + 4-Methyl-5--2-phosphoethyl-thiazole + 4-Hydroxy-benzylalcohol  (cytosol_0)
   Genes: unknown genes and (HGD76_22290 or HGD76_15905 or HGD76_09465) and HGD76_00415 and unknown genes

178. ATP:guanidinoethyyl-methyl-phosphate phosphotransferase (rxn03046_c0), EC 2.7.3.7
   ATP + Guanidinoethyl methyl phosphate <-> ADP + H+ + N'-Phosphoguanidinoethyl methyl phosphate  (cytosol_0)
   Genes: HGD76_19760

179. O-Succinylbenzoyl-CoA 1,4-dihydroxy-2-naphthoate-lyase (rxn02898_c0), EC 4.1.3.36
   Succinylbenzoyl-CoA <-> CoA + 1-4-Dihydroxy-2-naphthoate  (cytosol_0)
   Genes: HGD76_06015

180. Deoxylimonate A-ring-lactonohydrolase (rxn06488_c0), EC 3.1.1.46
   H2O + Deoxylimonate <-> H+ + Deoxylimononic acid D-ring-lactone  (cytosol_0)
   Genes: HGD76_10685

181. succinate dehyrdogenase (rxn10126_c0)
   FADH2 + Ubiquinone-8 -> FAD + H+ + Ubiquinol-8  (cytosol_0)
   Genes: HGD76_15640 and HGD76_11245

182. rxn03463 (rxn03463_c0), EC 2.4.99.8
   CMP-N-acetylneuraminate + GT1a <-> CMP + H+ + GQ1  (cytosol_0)
   Genes: HGD76_06365

183. ATP:nucleoside-phosphate phosphotransferase (rxn05814_c0), EC 2.7.4.4
   ATP + Nucleoside phosphate <-> ADP + NDP  (cytosol_0)
   Genes: HGD76_22705

184. L-Serine hydro-lyase (adding homocysteine) (rxn00953_c0), EC 4.2.1.22
   L-Serine + Homocysteine <-> H2O + Cystathionine  (cytosol_0)
   Genes: HGD76_21885 or HGD76_21885

185. 2,6-dioxo-6-phenylhexanoate:NADP+ delta2-oxidoreductase (rxn02479_c0), EC 1.3.1.40
   NADP + 2,6-Dioxo-6-phenylhexanoate <-> NADPH + H+ + 2,6-Dioxo-6-phenylhexa-3-enoate  (cytosol_0)
   Genes: HGD76_22110

186. diacylglycerol kinase (n-C14:1) (rxn08296_c0), EC 2.7.1.107
   ATP + 1,2-Diacyl-sn-glycerol ditetradec-7-enoyl <-> ADP + 1,2-ditetradec-7-enoyl-sn-glycerol 3-phosphate  (cytosol_0)
   Genes: HGD76_03470

187. CDP-diacylglycerol synthetase (n-C14:1) (rxn08308_c0), EC 2.7.7.41
   CTP + 1,2-ditetradec-7-enoyl-sn-glycerol 3-phosphate <-> PPi + H+ + CDP-1,2-ditetradec-7-enoylglycerol  (cytosol_0)
   Genes: HGD76_17565

188. Formate:dihydrofolate ligase (ADP-forming) (rxn01604_c0), EC 6.3.4.17
   ATP + Formate + Dihydrofolate <-> ADP + Phosphate + 10-Formyldihydrofolate  (cytosol_0)
   Genes: HGD76_20325

189. O3 acetyl L serine thiosulfate 2 amino 2 carboxyethyltransferase reducing L cysteine forming (rxn05733_c0), EC 2.5.1.47, 2.5.1.49
   H2S2O3 + O-Acetyl-L-serine + trdrd -> Acetate + H+ + Sulfite + L-Cysteine + trdox  (cytosol_0)
   Genes: HGD76_13960 or HGD76_01095 or HGD76_10100 or HGD76_07250

190. sulphite reductase (rxn05902_c0), EC 1.8.7.1
   3 H2O + H2S + 3 Oxidizedferredoxin <-> 6 H+ + Sulfite + 3 Reducedferredoxin  (cytosol_0)
   Genes: HGD76_02045

191. pyruvate ferredoxin oxidoreductase (rxn05938_c0), EC 1.2.7.1
   CO2 + Acetyl-CoA + H+ + Reducedferredoxin <-> CoA + Pyruvate + Oxidizedferredoxin  (cytosol_0)
   Genes: HGD76_13395 or HGD76_17935

192. 2-Acetolactate pyruvate-lyase (carboxylating) (rxn02185_c0), EC 2.2.1.6
   TPP + ALCTT <-> Pyruvate + 2-Hydroxyethyl-ThPP  (cytosol_0)
   Genes: HGD76_21085 and HGD76_22040

193. 3 deoxy D manno octulosonate D arabinose lyase pyruvate forming (rxn01151_c0), EC 4.1.2.23
   D-Arabinose + Pyruvate -> KDO  (cytosol_0)
   Genes: unknown gene

194. menaquinone biosynthesis protein related (rxn04675_c0), EC 2.5.1.64, 4.1.1.71, 4.1.3.-
   Pyruvate + CO2 + SHCHC -> H+ + Isochorismate + 2-Oxoglutarate  (cytosol_0)
   Genes: unknown gene

195. (S)-2-Aceto-2-hydroxybutanoate pyruvate-lyase (carboxylating) (rxn03194_c0), EC 2.2.1.6
   2-Oxobutyrate + 2-Hydroxyethyl-ThPP <-> TPP + 2-Aceto-2-hydroxybutanoate  (cytosol_0)
   Genes: HGD76_22040 and HGD76_21085

196. Ferredoxin:NADP+ oxidoreductase (rxn05937_c0), EC 1.18.1.2
   NADP + H+ + Reducedferredoxin <-> NADPH + Oxidizedferredoxin  (cytosol_0)
   Genes: HGD76_16370

197. rxn03185 (rxn03185_c0), EC 2.4.99.8
   CMP-N-acetylneuraminate + GD1a <-> CMP + H+ + GT1b  (cytosol_0)
   Genes: HGD76_06365

198. rxn02687 (rxn02687_c0), EC 1.1.1.379, 1.2.1.-
   NAD + (R)-Mandelate <-> NADH + H+ + Benzoylformate  (cytosol_0)
   Genes: HGD76_22445

199. reduced riboflavin NAD plus oxidoreductase (rxn08521_c0), EC 1.5.1.30, 1.5.1.41
   NADH + 2 H+ + Riboflavin <-> NAD + Reduced riboflavin  (cytosol_0)
   Genes: HGD76_06360

200. NAD kinase (dTTP) (rxn10060_c0), EC 2.7.1.23
   NAD + TTP <-> NADP + H+ + dTDP  (cytosol_0)
   Genes: HGD76_04960 or HGD76_13780

201. methionyl aminopeptidase (rxn12638_c0)
   H2O + gly-pro-L -> Glycine + L-Proline  (cytosol_0)
   Genes: (HGD76_10755 or HGD76_20115) or HGD76_04245 or HGD76_20715 or HGD76_20715

202. FACOAL150(anteiso) (rxn05248_c0), EC 6.2.1.3
   ATP + CoA + fa4 -> PPi + AMP + fa4coa  (cytosol_0)
   Genes: HGD76_01960 or HGD76_21630

203. (1-Hydroxycyclohexan-1-yl)acetyl-CoA cyclohexanone-lyase (rxn01599_c0), EC 4.1.3.35
   (1-Hydroxycyclohexan-1-yl)acetyl-CoA <-> Acetyl-CoA + H+ + Cyclohexanone  (cytosol_0)
   Genes: HGD76_08465

204. Acetyl-CoA:carbon-dioxide ligase (ADP-forming) (rxn06673_c0), EC 6.4.1.2
   Acetyl-CoA + Carboxybiotin-carboxyl-carrier protein -> Malonyl-CoA + Holo-[carboxylase]  (cytosol_0)
   Genes: HGD76_06320 and HGD76_10910

205. biotin-carboxyl-carrier-protein:carbon-dioxide ligase (ADP-forming) (rxn06672_c0), EC 6.3.4.14
   ATP + H2CO3 + Holo-[carboxylase] <-> ADP + Phosphate + H+ + Carboxybiotin-carboxyl-carrier protein  (cytosol_0)
   Genes: HGD76_15495 and unknown gene and HGD76_15610 and unknown gene

206. Acetyl-CoA:chloramphenicol O3-acetyltransferase (rxn02199_c0), EC 2.3.1.28
   Acetyl-CoA + Chloramphenicol <-> CoA + Chloramphenicol 3-acetate  (cytosol_0)
   Genes: HGD76_00945

207. isopentadecanoyl-Diacylglycerol kinase (rxn10256_c0), EC 2.7.1.107
   ATP + 1,2-Diisopentadecanoyl-sn-glycerol <-> ADP + 1,2-diisopentadecanoyl-sn-glycerol 3-phosphate  (cytosol_0)
   Genes: HGD76_03470

208. isopentadecanoyl-phosphatidate cytidylyltransferase (rxn10223_c0), EC 2.7.7.41
   CTP + 1,2-diisopentadecanoyl-sn-glycerol 3-phosphate <-> PPi + H+ + CDP-1,2-diisopentadecanoylglycerol  (cytosol_0)
   Genes: HGD76_17565

209. Biuret amidohydrolase (rxn03848_c0), EC 3.5.1.84
   H2O + H+ + Biuret <-> CO2 + NH3 + Urea  (cytosol_0)
   Genes: HGD76_05950 or HGD76_17095

210. D ribose aldose ketose isomerase (rxn00798_c0), EC 5.3.1.20
   D-Ribose <-> D-Ribulose  (cytosol_0)
   Genes: HGD76_06280

211. diacylglycerol kinase (n-C18:1) (rxn08300_c0), EC 2.7.1.107
   ATP + 1,2-Diacyl-sn-glycerol dioctadec-11-enoyl <-> ADP + 1,2-dioctadec-11-enoyl-sn-glycerol 3-phosphate  (cytosol_0)
   Genes: HGD76_03470

212. CDP-diacylglycerol synthetase (n-C18:1) (rxn08312_c0), EC 2.7.7.41
   CTP + 1,2-dioctadec-11-enoyl-sn-glycerol 3-phosphate <-> PPi + H+ + CDP-1,2-dioctadec-11-enoylglycerol  (cytosol_0)
   Genes: HGD76_17565

213. diacylglycerol kinase (n-C16:0) (rxn08297_c0), EC 2.7.1.107
   ATP + 1,2-Diacyl-sn-glycerol dihexadecanoyl <-> ADP + 1,2-dihexadecanoyl-sn-glycerol 3-phosphate  (cytosol_0)
   Genes: HGD76_03470

214. CDP-diacylglycerol synthetase (n-C16:0) (rxn08309_c0), EC 2.7.7.41
   CTP + 1,2-dihexadecanoyl-sn-glycerol 3-phosphate <-> PPi + H+ + CDP-1,2-dihexadecanoylglycerol  (cytosol_0)
   Genes: HGD76_17565

215. 14-methyl-trans-pentadec-2-enoyl-ACP:NAD+ oxidoreductase (A-specific) (rxn05450_c0), EC 1.3.1.0
   NADH + H+ + 14-methyl-trans-pentadec-2-enoyl-ACP -> NAD + 14-methyl-pentadecanoyl-ACP  (cytosol_0)
   Genes: HGD76_07810

216. Undecaprenyl-diphospho-N-acetylmuramoyl-(N-acetylglucosamine)- (rxn03406_c0), EC 6.3.1.2
   ATP + NH3 + Undecaprenyl-diphospho-N-acetylmuramoyl-(N-acetylglucosamine)-L-alanyl-D-glutamyl-L-lysyl-D-alanyl-D-alanine -> ADP + Phosphate + H+ + Undecaprenyl-diphospho-N-acetylmuramoyl-(N-acetylglucosamine)-L-alanyl-D-glutaminyl-L-lysyl-D-alanyl-D-alanine  (cytosol_0)
   Genes: HGD76_19250

217. AMP sulfite thioredoxin disulfide oxidoreductaseadenosine 5 phosphosulfate forming (rxn05256_c0), EC 1.8.4.10
   APS + trdrd -> AMP + H+ + Sulfite + trdox  (cytosol_0)
   Genes: unknown gene and HGD76_22980

218. 10-methyl-trans-undec-2-enoyl-ACP:NAD+ oxidoreductase (A-specific) (rxn05448_c0), EC 1.3.1.0
   NADH + H+ + 10-methyl-trans-undec-2-enoyl-ACP -> NAD + 10-methyl-undecanoyl-ACP  (cytosol_0)
   Genes: HGD76_07810

219. 6-methyl-trans-hept-2-enoyl-ACP:NAD+ oxidoreductase (A-specific) (rxn05446_c0), EC 1.3.1.0
   NADH + H+ + 6-methyl-trans-hept-2-enoyl-ACP -> NAD + 6-methyl-heptanoyl-ACP  (cytosol_0)
   Genes: HGD76_07810

220. guanylate kinase (GMP:dATP) (rxn09562_c0)
   H+ + dATP + GMP <-> GDP + dADP  (cytosol_0)
   Genes: HGD76_22705

221. RNA transcription (rxn13784_c0)
   -> RNA transcription  (cytosol_0)
   Genes: unknown gene and HGD76_21165 and unknown gene and HGD76_06515 and unknown gene and HGD76_21115 and HGD76_03355 and HGD76_14310 and unknown genes and HGD76_00625 and (HGD76_04735 or HGD76_14415 or HGD76_19420) and unknown gene

222. 3-Phospho-D-erythronate hydro-lyase (rxn02936_c0), EC 4.2.1.11
   3-Phospho-D-erythronate <-> H2O + Phosphoenol-4-deoxy-3-tetrulosonate  (cytosol_0)
   Genes: HGD76_01475

223. Lysophospholipase L1 (2-acylglycerophosphotidate, n-C14:1) (periplasm) (rxn08798_c0), EC 3.1.1.5
   H2O + 1-tetradec-7-enoyl-sn-glycerol 3-phosphate -> 2 H+ + Glycerol-3-phosphate + tetradecenoate  (cytosol_0)
   Genes: HGD76_10685

224. Ferrocytochrome-c:oxygen oxidoreductase (rxn00058_c0), EC 1.7.2.1, 1.9.3.1
   O2 + 4 H+ + 4 Cytochrome c2+ <-> 2 H2O + 4 Cytochrome c3+  (cytosol_0)
   Genes: (HGD76_23865 or HGD76_15950) or (HGD76_15955 or HGD76_09240 or HGD76_23860) or (HGD76_15960 or HGD76_23855)

225. N-Methylhexanamide amidohydrolase (rxn02584_c0), EC 3.5.1.39
   H2O + N-Methylhexanamide <-> Methanamine + Hexanoate  (cytosol_0)
   Genes: HGD76_08400

226. alpha-D-Hexose 1-phosphate 1,6-phosphomutase (rxn02379_c0), EC 5.4.2.2
   alpha-D-Hexose 1-phosphate <-> alpha-D-Hexose 6-phosphate  (cytosol_0)
   Genes: HGD76_13075

227. aldehyde dehydrogenase (aminoacetaldehyde, NAD) (rxn05735_c0)
   H2O + NAD + Aminoacetaldehyde -> NADH + Glycine + 2 H+  (cytosol_0)
   Genes: HGD76_07015 or HGD76_22405

228. aminopeptidase (rxn12643_c0), EC 3.4.13.18
   H2O + Ala-Leu -> L-Alanine + L-Leucine  (cytosol_0)
   Genes: (HGD76_10755 or HGD76_20115) or HGD76_04245 or HGD76_20715 or HGD76_20715

229. Styrene-oxide isomerase (rxn01904_c0), EC 5.3.99.7
   Styrene oxide <-> alpha-Tolualdehyde  (cytosol_0)
   Genes: HGD76_18775

230. 7,8-Dihydrobiopterin:NADP+ oxidoreductase (rxn02132_c0), EC 1.1.1.153
   NADP + 7,8-Dihydrobiopterin <-> NADPH + H+ + Sepiapterin  (cytosol_0)
   Genes: HGD76_06315

231. FACOAL170(anteiso) (rxn05251_c0), EC 6.2.1.3
   ATP + CoA + fa12 -> PPi + AMP + fa12coa  (cytosol_0)
   Genes: HGD76_21630 or HGD76_01960

232. Protein biosynthesis (rxn13782_c0)
   -> Protein biosynthesis  (cytosol_0)
   Genes: HGD76_06530 and HGD76_06500 and HGD76_06495 and HGD76_06585 and HGD76_23630 and HGD76_06595 and HGD76_06575 and HGD76_06555 and HGD76_06550 and HGD76_19815 and HGD76_24040 and HGD76_23625 and unknown gene and HGD76_03080 and HGD76_21170 and HGD76_14190 and HGD76_03785 and HGD76_18955 and HGD76_16015 and HGD76_00045 and HGD76_03800 and (HGD76_15405 or HGD76_15015) and HGD76_06630 and HGD76_15080 and HGD76_06635 and HGD76_13330 and HGD76_00055 and HGD76_14185 and HGD76_06490 and HGD76_23570 and HGD76_07640 and HGD76_05410 and HGD76_18960 and HGD76_07005 and HGD76_03165 and HGD76_19340 and HGD76_11080 and unknown gene and HGD76_11430 and unknown gene and HGD76_06570 and HGD76_06565 and HGD76_06160 and HGD76_03805 and HGD76_16050 and HGD76_06590 and HGD76_23530 and HGD76_13995 and HGD76_06600 and HGD76_09535 and HGD76_03365 and HGD76_06520 and HGD76_06510 and HGD76_21320 and HGD76_06625 and HGD76_09185 and HGD76_04690 and HGD76_24130 and HGD76_09120 and (HGD76_17035 or HGD76_20610) and HGD76_13020 and HGD76_04100 and HGD76_06580 and HGD76_06620 and HGD76_23510 and HGD76_06560 and HGD76_22410 and HGD76_06610 and HGD76_06605 and unknown gene and HGD76_17070 and HGD76_06525 and HGD76_06615 and HGD76_16985 and HGD76_00080 and (HGD76_10415 or HGD76_22220 or HGD76_22205) and HGD76_16540

233. isohexadecanoyl-Diacylglycerol kinase (rxn10258_c0), EC 2.7.1.107
   ATP + 1,2-Diisohexadecanoyl-sn-glycerol <-> ADP + 1,2-diisohexadecanoyl-sn-glycerol 3-phosphate  (cytosol_0)
   Genes: HGD76_03470

234. isohexadecanoyl-phosphatidate cytidylyltransferase (rxn10225_c0), EC 2.7.7.41
   CTP + 1,2-diisohexadecanoyl-sn-glycerol 3-phosphate <-> PPi + H+ + CDP-1,2-diisohexadecanoylglycerol  (cytosol_0)
   Genes: HGD76_17565

235. Lysophospholipase L2 (2-acylglycerophosphoglycerol, n-C14:1) (rxn08847_c0), EC 3.1.1.5
   H2O + 2-Acyl-sn-glycero-3-phosphoglycerol tetradec-7-enoyl -> H+ + Glycerophosphoglycerol + tetradecenoate  (cytosol_0)
   Genes: HGD76_10685

236. D-Glycerate-2-phosphate phosphohydrolase (rxn01282_c0), EC 3.1.3.20
   H2O + 2-Phospho-D-glycerate <-> Phosphate + Glycerate  (cytosol_0)
   Genes: HGD76_01205 or HGD76_01200

237. Adenosine 3 5 bisphosphate 3 phosphohydrolase (rxn00137_c0), EC 3.1.3.7
   H2O + Adenosine 3-5-bisphosphate -> Phosphate + AMP  (cytosol_0)
   Genes: HGD76_04685

238. UDPglucosamine 4-epimerase (rxn02737_c0), EC 5.1.3.16
   UDP-glucosamine <-> UDP-galactosamine  (cytosol_0)
   Genes: HGD76_04000 or HGD76_19940 or HGD76_11005 or HGD76_03945 or HGD76_14580

239. dTDP 4 oxo 2 6 dideoxy D glucose 5 epimerase (rxn03816_c0), EC 5.1.3.-
   dTDP-4-oxo-2,6-dideoxy-alpha-D-glucose <-> dTDP-4-oxo-2,6-dideoxy-L-glucose  (cytosol_0)
   Genes: HGD76_21995

240. ATP:erythritol 4-phosphotransferase (rxn01754_c0), EC 2.7.1.27
   ATP + Phycite <-> ADP + D-Erythritol 4-phosphate  (cytosol_0)
   Genes: HGD76_01360

241. rxn04132 (rxn04132_c0)
   H2O + 5-Hydroxyisourate -> CO2 + H+ + (R)-Allantoin  (cytosol_0)
   Genes: unknown gene

242. ATP:viomycin O-phosphotransferase (rxn02576_c0), EC 2.7.1.103
   ATP + Viomycin <-> ADP + H+ + O-Phosphoviomycin  (cytosol_0)
   Genes: HGD76_03470

243. anteisopentadecanoyl-Diacylglycerol kinase (rxn10257_c0), EC 2.7.1.107
   ATP + 1,2-Dianteisopentadecanoyl-sn-glycerol <-> ADP + 1,2-dianteisopentadecanoyl-sn-glycerol 3-phosphate  (cytosol_0)
   Genes: HGD76_03470

244. anteisopentadecanoyl-phosphatidate cytidylyltransferase (rxn10224_c0), EC 2.7.7.41
   CTP + 1,2-dianteisopentadecanoyl-sn-glycerol 3-phosphate <-> PPi + H+ + CDP-1,2-dianteisopentadecanoylglycerol  (cytosol_0)
   Genes: HGD76_17565

245. rxn12188 (rxn12188_c0), EC 3.1.3.-, 3.1.3.68
   H2O + D-fructose-1-phosphate <-> Phosphate + D-Fructose  (cytosol_0)
   Genes: HGD76_09710

246. ATP:D-fructose 6-phosphotransferase (rxn00547_c0), EC 2.7.1.1, 2.7.1.4
   ATP + D-Fructose <-> ADP + H+ + D-fructose-6-phosphate  (cytosol_0)
   Genes: HGD76_11260

247. ADP:D-fructose-6-phosphate 1-phosphotransferase (rxn04043_c0), EC 2.7.1.146
   ADP + D-fructose-6-phosphate <-> AMP + 2 H+ + D-fructose-1,6-bisphosphate  (cytosol_0)
   Genes: HGD76_04680

248. D mannose 6 phosphate aldose ketose isomerase (rxn00559_c0), EC 5.3.1.8
   D-mannose-6-phosphate <-> D-fructose-6-phosphate  (cytosol_0)
   Genes: HGD76_03825

249. D glucose 6 phosphate aldose ketose isomerase (rxn00558_c0), EC 5.3.1.9
   D-glucose-6-phosphate <-> D-fructose-6-phosphate  (cytosol_0)
   Genes: HGD76_19870 or HGD76_04445

250. beta D fructose 2 6 bisphosphate 2 phosphohydrolase (rxn00550_c0), EC 3.1.3.46
   H2O + D-Fructose 2,6-bisphosphate <-> Phosphate + 2 H+ + D-fructose-6-phosphate  (cytosol_0)
   Genes: HGD76_07000

251. D glucose aldose ketose isomerase (rxn00223_c0), EC 5.3.1.5
   D-Glucose <-> D-Fructose  (cytosol_0)
   Genes: HGD76_19870 or HGD76_04445

252. Lysophospholipase L2 (2-acylglycerophosphoethanolamine, n-C14:1) (rxn08840_c0), EC 3.1.1.5
   H2O + 2-Acyl-sn-glycero-3-phosphoethanolamine tetradec-7-enoyl -> H+ + Glycerophosphoethanolamine + tetradecenoate  (cytosol_0)
   Genes: HGD76_10685

253. ATP:protein-L-histidine N(pi)-phosphotransferase (rxn06197_c0), EC 2.7.13.1
   ATP + Protein histidine <-> ADP + H+ + Protein N-pros-phosphohistidine  (cytosol_0)
   Genes: HGD76_11785

254. UDPglucose:trans-4-hydroxycinnamate 4-O-beta-D-glucosyltransferase (rxn02117_c0), EC 2.4.1.126
   UDP-glucose + 4-Coumarate <-> UDP + 4-O-beta-D-Glucosyl-4-hydroxycinnamate  (cytosol_0)
   Genes: HGD76_13405

255. L-Serine hydro-lyase (adding homocysteine) (rxn03380_c0), EC 4.2.1.22
   L-Serine + Selenohomocysteine <-> H2O + Selenocystathionine  (cytosol_0)
   Genes: HGD76_21885

256. FACOAL140(ISO) (rxn05247_c0), EC 6.2.1.3
   ATP + CoA + fa1 -> PPi + AMP + fa1coa  (cytosol_0)
   Genes: HGD76_21630 or HGD76_01960

257. Dimethylallyl-diphosphate:aspulvinone-E dimethylallyltransferase (rxn02693_c0), EC 2.5.1.35
   2 DMAPP + Aspulvinone E <-> 2 PPi + 2 H+ + Aspulvinone H  (cytosol_0)
   Genes: HGD76_18380

258. rxn06750 (rxn06750_c0), EC 2.4.99.8
   CMP-N-acetylneuraminate + GM2 <-> CMP + H+ + GD2  (cytosol_0)
   Genes: HGD76_06365

259. Glycolate oxidase (rxn08655_c0)
   Glycolate + Ubiquinone-8 <-> Glyoxalate + Ubiquinol-8  (cytosol_0)
   Genes: HGD76_01305 and HGD76_20790 and HGD76_20785

260. aldehyde dehydrogenase (glyoxylate, NAD) (rxn05734_c0)
   H2O + NAD + Glyoxalate <-> NADH + 2 H+ + Oxalate  (cytosol_0)
   Genes: HGD76_22405 or HGD76_07015

261. Dolichyl-phosphate-D-mannose:protein O-D-mannosyltransferase (rxn11590_c0), EC 2.4.1.109
   Protein serine + Dolichyl phosphate D-mannose <-> Dolichyl phosphate + O-D-Mannosylprotein  (cytosol_0)
   Genes: HGD76_04710

262. 4-methyl-trans-pent-2-enoyl-ACP:NAD+ oxidoreductase (A-specific) (rxn05445_c0), EC 1.3.1.0
   NADH + H+ + 4-methyl-trans-pent-2-enoyl-ACP -> NAD + 4-methyl-pentanoyl-ACP  (cytosol_0)
   Genes: HGD76_07810

263. 12-methyl-trans-tridec-2-enoyl-ACP:NAD+ oxidoreductase (A-specific) (rxn05449_c0), EC 1.3.1.0
   NADH + H+ + 12-methyl-trans-tridec-2-enoyl-ACP -> NAD + 12-methyl-tridecanoyl-ACP  (cytosol_0)
   Genes: HGD76_07810

264. [Protein]-L-serine epimerase (rxn06870_c0), EC 5.1.1.16
   Protein serine <-> [Protein]-D-serine  (cytosol_0)
   Genes: HGD76_22665

265. Glycerone phosphate phosphohydrolase (alkaline optimum) (rxn00743_c0), EC 3.1.3.1, 3.1.3.2
   H2O + Glycerone-phosphate -> Phosphate + Glycerone  (cytosol_0)
   Genes: HGD76_23540 or HGD76_06440 or HGD76_06435 or HGD76_17500 or HGD76_19215 or HGD76_07450 or HGD76_05385 or HGD76_14630 or HGD76_14255 or HGD76_01890 or HGD76_17490 or HGD76_07415 or HGD76_18370 or HGD76_07060 or HGD76_07050 or HGD76_06450 or HGD76_07425 or HGD76_19470 or HGD76_06045 or HGD76_14270 or HGD76_20660 or HGD76_24265

266. 4a-hydroxytetrahydrobiopterin hydro-lyase (rxn03236_c0), EC 4.2.1.96
   4a-Hydroxytetrahydrobiopterin <-> H2O + Dihydrobiopterin  (cytosol_0)
   Genes: HGD76_06350

267. FACOAL170(ISO) (rxn05252_c0), EC 6.2.1.3
   ATP + CoA + fa11 -> PPi + AMP + fa11coa  (cytosol_0)
   Genes: HGD76_01960 or HGD76_21630

268. cyclic 2,3-diphosphoglycerate synthase (rxn02362_c0), EC 4.6.1.-
   ATP + DPG <-> ADP + Phosphate + H+ + cDPG  (cytosol_0)
   Genes: HGD76_13510

269. CMP N acetylneuraminate alpha N acetylneuraminyl 2 3 beta D galactoside alpha 2 8 N acetylneuraminyltransferase (rxn06728_c0), EC 2.4.99.8
   CMP-N-acetylneuraminate + alpha-N-Acetylneuraminyl-2,3-beta-D-galactosyl-R <-> CMP + H+ + alpha-N-Acetylneuraminyl-2,8-alpha-N-acetylneuraminyl-2,3-beta-D- galactosyl-R  (cytosol_0)
   Genes: HGD76_06365

270. Lysophospholipase L1 (2-acylglycerophosphoethanolamine, n-C18:0) (periplasm) (rxn08808_c0), EC 3.1.1.5
   H2O + H+ + L-2-Lysophosphatidylethanolamine -> Glycerophosphoethanolamine + ocdca  (cytosol_0)
   Genes: HGD76_10685

271. UDPglucose:sinapate 4-O-beta-D-glucosyltransferase (rxn12174_c0), EC 2.4.1.126
   UDP-glucose + Sinapate <-> UDP + 4-O-beta-D-Glucosyl-sinapate  (cytosol_0)
   Genes: HGD76_13405

272. S-Methyl-3-phospho-1-thio-D-glycerate phosphohydrolase (rxn03002_c0), EC 3.1.3.14
   H2O + S-Methyl-3-phospho-1-thio-D-glycerate <-> Phosphate + H+ + S-Methyl-1-thio-D-glycerate  (cytosol_0)
   Genes: HGD76_18590

273. Lysolecithin 2,3-acylmutase (rxn02391_c0), EC 5.4.1.1
   3-Lysolecithin <-> 2-Lysolecithin  (cytosol_0)
   Genes: HGD76_20945 or HGD76_20665 or HGD76_14395

274. FACOAL150(ISO) (rxn05249_c0), EC 6.2.1.3
   ATP + CoA + fa3 -> PPi + AMP + fa3coa  (cytosol_0)
   Genes: HGD76_21630 or HGD76_01960

275. ADP:alpha-D-aldose-1-phosphate adenylyltransferase (rxn06322_c0), EC 2.7.7.36
   ADP + beta-L-Aldose 1-phosphate <-> Phosphate + H+ + ADP-aldose  (cytosol_0)
   Genes: HGD76_07445

276. 3-Hydroxy-2-methylpropanoate:NAD+ oxidoreductase (rxn01480_c0), EC 1.1.1.31
   NAD + 3-Hydroxyisobutyrate <-> NADH + H+ + 3-Oxo-2-methylpropanoate  (cytosol_0)
   Genes: HGD76_17340

277. Dihydrolipoamide:NAD+ oxidoreductase (rxn01241_c0), EC 1.8.1.4
   NAD + Dihydrolipoamide <-> NADH + H+ + Lipoamide  (cytosol_0)
   Genes: HGD76_08140 or HGD76_08140

278. UDPgalactose D galactosyl 1 4 beta D glucosyl R beta 1 3 galactosyltransferase (rxn06690_c0), EC 2.4.1.179
   UDP-galactose + D-Galactosyl-1,4-beta-D-glucosyl-R <-> UDP + D-Galactosyl-1,3-beta-D-galactosyl-1,4-beta-D-glucosyl-R  (cytosol_0)
   Genes: HGD76_21470 or HGD76_08830

279. Lysophospholipase L2 (2-acylglycerophosphotidate, n-C14:1) (rxn08819_c0), EC 3.1.1.5
   H2O + 2-tetradec-7-enoyl-sn-glycerol 3-phosphate -> 2 H+ + Glycerol-3-phosphate + tetradecenoate  (cytosol_0)
   Genes: HGD76_10685

280. diacylglycerol kinase (n-C12:0) (rxn08294_c0), EC 2.7.1.107
   ATP + 1,2-Diacyl-sn-glycerol didodecanoyl <-> ADP + 1,2-didodecanoyl-sn-glycerol 3-phosphate  (cytosol_0)
   Genes: HGD76_03470

281. CDP-diacylglycerol synthetase (n-C12:0) (rxn08306_c0), EC 2.7.7.41
   CTP + 1,2-didodecanoyl-sn-glycerol 3-phosphate <-> PPi + H+ + CDP-1,2-didodecanoylglycerol  (cytosol_0)
   Genes: HGD76_17565

282. 8-methyl-trans-non-2-enoyl-ACP:NAD+ oxidoreductase (A-specific) (rxn05447_c0), EC 1.3.1.0
   NADH + H+ + 8-methyl-trans-non-2-enoyl-ACP -> NAD + 8-methyl-nonanoyl-ACP  (cytosol_0)
   Genes: HGD76_07810

283. Undecaprenyl-diphospho-N-acetylmuramoyl-(N-acetylglucosamine)- (rxn03409_c0), EC 6.3.1.2
   ATP + NH3 + Undecaprenyl-diphospho-N-acetylmuramoyl--N-acetylglucosamine-L-ala-D-glu-meso-2-6-diaminopimeloyl-D-ala-D-ala -> ADP + Phosphate + H+ + Undecaprenyl-diphospho-N-acetylmuramoyl-(N-acetylglucosamine)-L-alanyl-D-glutaminyl-meso-2,6-diaminopimeloyl-D-alanyl-D-alanine  (cytosol_0)
   Genes: HGD76_19250

284. adenylate kinase (Inorganic triphosphate) (rxn10052_c0)
   AMP + Triphosphate <-> ADP + PPi  (cytosol_0)
   Genes: HGD76_02830 or HGD76_06540 or HGD76_09935

285. rxn04133 (rxn04133_c0)
   H2O + 5-Hydroxyisourate -> CO2 + H+ + Allantoin  (cytosol_0)
   Genes: unknown gene

286. hydroxycinnamoyl glucosyltransferase (rxn12175_c0), EC 2.4.1.126
   UDP-glucose + H+ + 4-Coumarate <-> UDP + p-Coumaroyl-D-glucose  (cytosol_0)
   Genes: HGD76_13405

287. hydrogen peroxide reductase (thioredoxin) (rxn09296_c0), EC 1.11.1.-
   H2O2 + trdrd -> 2 H2O + trdox  (cytosol_0)
   Genes: HGD76_21615 or HGD76_15930 or HGD76_09930 or HGD76_06065 or HGD76_15110

288. trans-Octodec-2-enoyl-ACP:NAD+ oxidoreductase (A-specific) (rxn05464_c0), EC 1.3.1.0
   NADH + H+ + trans-Octodec-2-enoyl-ACP -> NAD + Octodecanoyl-ACP  (cytosol_0)
   Genes: HGD76_07810

289. isotetradecanoyl-Diacylglycerol kinase (rxn10255_c0), EC 2.7.1.107
   ATP + 1,2-Diisotetradecanoyl-sn-glycerol <-> ADP + 1,2-diisotetradecanoyl-sn-glycerol 3-phosphate  (cytosol_0)
   Genes: HGD76_03470

290. isotetradecanoyl-phosphatidate cytidylyltransferase (rxn10222_c0), EC 2.7.7.41
   CTP + 1,2-diisotetradecanoyl-sn-glycerol 3-phosphate <-> PPi + H+ + CDP-1,2-diisotetradecanoylglycerol  (cytosol_0)
   Genes: HGD76_17565

291. rxn06759 (rxn06759_c0), EC 2.4.99.8
   CMP-N-acetylneuraminate + GM1 <-> CMP + H+ + GD1b  (cytosol_0)
   Genes: HGD76_06365

292. diacylglycerol kinase (n-C14:0) (rxn08295_c0), EC 2.7.1.107
   ATP + 1,2-Diacyl-sn-glycerol ditetradecanoyl <-> ADP + 1,2-ditetradecanoyl-sn-glycerol 3-phosphate  (cytosol_0)
   Genes: HGD76_03470

293. CDP-diacylglycerol synthetase (n-C14:0) (rxn08307_c0), EC 2.7.7.41
   CTP + 1,2-ditetradecanoyl-sn-glycerol 3-phosphate <-> PPi + H+ + CDP-1,2-ditetradecanoylglycerol  (cytosol_0)
   Genes: HGD76_17565

294. 2 dehydropantoate formaldehyde lyase 3 methyl 2 oxobutanoate forming (rxn00905_c0), EC 2.1.2.11, 4.1.2.12
   2-Dehydropantoate <-> Formaldehyde + 3-Methyl-2-oxobutanoate  (cytosol_0)
   Genes: HGD76_12470

295. formaldehyde:NAD+ oxidoreductase (mycothiol-formylating) (rxn03618_c0), EC 1.2.1.-, 1.2.1.66
   NAD + Formaldehyde + Mycothiol <-> NADH + H+ + S-Formylmycothiol  (cytosol_0)
   Genes: HGD76_22445

296. Amylomaltase (maltohexaose) (rxn08129_c0), EC 2.4.1.25
   Maltose + Maltohexaose <-> D-Glucose + Maltoheptaose  (cytosol_0)
   Genes: HGD76_17545

297. 4-(phosphonooxy)threonine:NAD oxidoreductase (rxn11663_c0), EC 1.1.1.262
   NAD + 4-(Phosphonooxy)-threonine <-> NADH + CO2 + 3-Amino-2-oxopropyl phosphate  (cytosol_0)
   Genes: HGD76_04945

298. diacylglycerol kinase (n-C16:1) (rxn08298_c0), EC 2.7.1.107
   ATP + 1,2-Diacyl-sn-glycerol dihexadec-9-enoyl <-> ADP + 1,2-dihexadec-9-enoyl-sn-glycerol 3-phosphate  (cytosol_0)
   Genes: HGD76_03470

299. CDP-diacylglycerol synthetase (n-C16:1) (rxn08310_c0), EC 2.7.7.41
   CTP + 1,2-dihexadec-9-enoyl-sn-glycerol 3-phosphate <-> PPi + H+ + CDP-1,2-dihexadec-9-enoylglycerol  (cytosol_0)
   Genes: HGD76_17565

300. 2C methyl D erythritol 2 4 cyclodiphosphate dehydratase (rxn05293_c0)
   H+ + NADH + 2-C-methyl-D-erythritol2-4-cyclodiphosphate -> H2O + 1-Hydroxy-2-methyl-2-butenyl 4-diphosphate + NAD  (cytosol_0)
   Genes: unknown gene

301. 2-octaprenylphenol hydroxylase (rxn12225_c0)
   2 2-Octaprenylphenol + O2 -> 2 2-Octaprenyl-6-hydroxyphenol  (cytosol_0)
   Genes: unknown gene

302. 2-octaprenyl-6-methoxyphenol hydroxylase (rxn12224_c0)
   2-Octaprenyl-6-methoxyphenol + O2 -> 2-Octaprenyl-6-methoxy-1,4-benzoquinone + H2O  (cytosol_0)
   Genes: unknown gene

303. LPS heptose kinase I (LPS core synthesis) (rxn08708_c0)
   heptosyl-heptosyl-kdo2-lipidA + ATP -> phospho-heptosyl-heptosyl-kdo2-lipidA + 4 H+ + ADP  (cytosol_0)
   Genes: unknown gene

304. heptosyltransferase III (LPS core synthesis) (rxn08712_c0)
   phospho-heptosyl-heptosyl-kdo2-lipidA + ADP-L-glycero-D-manno-heptose -> ADP + heptosyl-phospho-heptosyl-heptosyl-kdo2-lipidA  (cytosol_0)
   Genes: unknown gene

305. LPS heptose kinase II (LPS core synthesis) (rxn08709_c0)
   heptosyl-phospho-heptosyl-heptosyl-kdo2-lipidA + ATP -> phospho-heptosyl-phospho-heptosyl-heptosyl-kdo2-lipidA + ADP + H+  (cytosol_0)
   Genes: unknown gene

306. 3-deoxy-D-manno-octulosonic acid transferase III (LPS core biosynthesis) (rxn08954_c0)
   phospho-heptosyl-phospho-heptosyl-heptosyl-kdo2-lipidA + CMP-KDO -> H+ + kdo-phospho-heptosyl-phospho-heptosyl-heptosyl-kdo2-lipidA + CMP  (cytosol_0)
   Genes: unknown gene

307. rhamnosyltransferase I (LPS core biosynthesis) (rxn09225_c0)
   dTDP-rhamnose + 4 H+ + kdo-phospho-heptosyl-phospho-heptosyl-heptosyl-kdo2-lipidA -> inner core oligosaccharide lipid A + dTDP  (cytosol_0)
   Genes: unknown gene

308. glucosyltransferase I (LPS core synthesis) (rxn08618_c0)
   inner core oligosaccharide lipid A + UDP-glucose -> 4 H+ + UDP + glucosyl-inner core oligosaccharide lipid A  (cytosol_0)
   Genes: unknown gene

309. galactosyltransferase I (LPS core synthesis) (rxn08583_c0)
   UDP-glucose + glucosyl-inner core oligosaccharide lipid A -> galactosyl-glucosyl-inner core oligosaccharide lipid A + UDP  (cytosol_0)
   Genes: unknown gene

310. glucosyltransferase II (LPS core synthesis) (rxn08619_c0)
   UDP-glucose + galactosyl-glucosyl-inner core oligosaccharide lipid A -> UDP + glucosyl-galactosyl-glucosyl-inner core oligosaccharide lipid A  (cytosol_0)
   Genes: unknown gene

311. glucosyltransferase III (LPS core synthesis) (rxn08620_c0)
   glucosyl-galactosyl-glucosyl-inner core oligosaccharide lipid A + UDP-glucose -> UDP + glucosyl-glucosyl-galactosyl-glucosyl-inner core oligosaccharide lipid A  (cytosol_0)
   Genes: unknown gene

312. heptosyltransferase IV (LPS core synthesis) (rxn08713_c0)
   ADP-L-glycero-D-manno-heptose + glucosyl-glucosyl-galactosyl-glucosyl-inner core oligosaccharide lipid A -> core oligosaccharide lipid A + ADP  (cytosol_0)
   Genes: unknown gene

313. Ethanolamine:oxygen oxidoreductase (deaminating) (rxn01072_c0), EC 1.4.3.8
   Glycolaldehyde + NH3 + H2O2 -> Aminoethanol + H2O + O2  (cytosol_0)
   Genes: unknown gene

314. RXN-16228 (rxn48490_c0)
   O2 + 2 H+ + Linoleoyl-CoA + 2 FERROCYTOCHROME-B5 <-> 2 H2O + alpha-Linolenoyl-CoA + 2 Cytochromes-B-Oxidized  (cytosol_0)
   Genes: unknown gene

315. Demand for cpd27029 (DMcpd27029_c0)
   Cytochromes-B-Oxidized ->  (cytosol_0)
   Genes: unknown gene

316. RXN-12968 (rxn37625_c0), EC 1.1.1.-
   NADPH + H+ + (8Z,11Z,14Z)-3-oxoeicosa-8,11,14-trienoyl-CoA(4-) <-> NADP + (3R)-hydroxy-(8Z,11Z,14Z)-eicosatrienoyl-CoA  (cytosol_0)
   Genes: unknown gene

317. RXN-12994 (rxn37724_c0), EC 1.1.1.100
   NADPH + H+ + (11Z,14Z,17Z)-3-oxoeicosatrienoyl-CoA <-> NADP + (3R)-hydroxy-(11Z,14Z,17Z)-eicosatrienoyl-CoA  (cytosol_0)
   Genes: unknown gene

318. RXN-12998 (rxn42171_c0)
   H2O + (11Z,14Z,17Z)-eicosa-11,14,17-trienoyl-CoA <-> CoA + H+ + ETA  (cytosol_0)
   Genes: unknown gene

319. Demand for cpd22290 (DMcpd22290_c0)
   an oxidized electron carrier ->  (cytosol_0)
   Genes: unknown gene

320. Demand for cpd11795 (DMcpd11795_c0)
   Ferricytochrome b5 ->  (cytosol_0)
   Genes: unknown gene

321. Demand for cpd11609 (DMcpd11609_c0)
   A ->  (cytosol_0)
   Genes: unknown gene

322. Biotin synthase (rxn08180_c0), EC 2.8.1.6
   S-Adenosyl-L-methionine + S + Dethiobiotin -> L-Methionine + H+ + BIOT + 5'-Deoxyadenosine  (cytosol_0)
   Genes: HGD76_17660

323. Biotin:apo-[propionyl-CoA:carbon-dioxide ligase (ADP-forming)] (rxn06734_c0), EC 6.3.4.10
   ATP + BIOT + Apo-[propionyl-CoA-carboxylase (ATP-hydrolysing)] <-> PPi + AMP + H+ + Holo-[propionyl-CoA-carboxylase (ATP-hydrolysing)]  (cytosol_0)
   Genes: HGD76_19290

324. ADP:alpha-D-aldose-1-phosphate adenylyltransferase (rxn12158_c0), EC 2.7.7.36
   ADP + Glucose-1-phosphate <-> Phosphate + ADPglucose  (cytosol_0)
   Genes: HGD76_07445

325. glycogen synthase (ADPGlc) (rxn08615_c0), EC 2.4.1.21
   ADPglucose + glycogen(n-1) <-> ADP + Glycogen  (cytosol_0)
   Genes: HGD76_05045

326. 1 4 alpha glucan branching enzyme (rxn05740_c0)
   Phosphate + Glycogen <-> Glucose-1-phosphate + glycogen(n-1)  (cytosol_0)
   Genes: HGD76_22145

327. NADH dehydrogenase (menaquinone-8 & 0 protons) (rxn08971_c0), EC 1.6.5.3
   NADH + H+ + Menaquinone 8 -> NAD + Menaquinol 8  (cytosol_0)
   Genes: HGD76_13290 or HGD76_14745 or HGD76_15935

328. fumarate reductase (rxn08527_c0), EC 1.3.99.1
   Fumarate + Menaquinol 8 <-> Succinate + Menaquinone 8  (cytosol_0)
   Genes: HGD76_11245 or (HGD76_15640 and HGD76_11245)

329. fumarate reductase (rxn08528_c0), EC 1.3.99.1
   Fumarate + 2-Demethylmenaquinol 8 <-> Succinate + 2-Demethylmenaquinone 8  (cytosol_0)
   Genes: HGD76_11245 or (HGD76_11245 and HGD76_15640)

330. quinone reductase (rxn08976_c0), EC 1.6.5.2, 1.6.5.3
   NADH + H+ + 2-Demethylmenaquinone 8 -> NAD + 2-Demethylmenaquinol 8  (cytosol_0)
   Genes: HGD76_13290 or HGD76_14745 or HGD76_15935

331. quinone reductase (rxn08979_c0), EC 1.6.5.2, 1.6.99.6
   NADPH + H+ + 2-Demethylmenaquinone 8 -> NADP + 2-Demethylmenaquinol 8  (cytosol_0)
   Genes: unknown gene and (HGD76_03740 or HGD76_03735 or HGD76_17190) and unknown genes

332. Glycolate oxidase (rxn08657_c0)
   Glycolate + 2-Demethylmenaquinone 8 -> Glyoxalate + 2-Demethylmenaquinol 8  (cytosol_0)
   Genes: HGD76_20785 and HGD76_20790 and HGD76_01305

333. S-adenosylmethione:2-demethylmenaquinone methyltransferase (rxn10094_c0)
   2-Demethylmenaquinone 8 + S-Adenosyl-L-methionine -> H+ + Menaquinone 8 + S-Adenosyl-homocysteine  (cytosol_0)
   Genes: unknown gene

334. S Adenosyl L methionine unsaturated phospholipid methyltransferase methenylating (rxn06372_c0), EC 2.1.1.16
   S-Adenosyl-L-methionine + Phospholipid olefinic fatty acid <-> S-Adenosyl-homocysteine + H+ + Phospholipid methylene fatty acid  (cytosol_0)
   Genes: HGD76_16465

335. S-adenosylmethione:2-demthylmenaquinone methyltransferase (menaquinone 7) (rxn13661_c0)
   S-Adenosyl-homocysteine + H+ + Menaquinone 7 -> 2dmmq7 + S-Adenosyl-L-methionine  (cytosol_0)
   Genes: unknown gene

336. 1 4 dihydroxy 2 naphthoate octaprenyltransferase (rxn05267_c0)
   PPi + H+ + CO2 + 2dmmq7 + NADH -> NAD + 1-4-Dihydroxy-2-naphthoate + all-trans-Heptaprenyl diphosphate  (cytosol_0)
   Genes: unknown gene

337. rxn12008 (rxn12008_c0), EC 2.5.1.-
   Isopentenyldiphosphate + all-trans-Heptaprenyl diphosphate -> Farnesylfarnesylgeraniol + PPi + H+  (cytosol_0)
   Genes: unknown gene

338. NADPH Quinone Reductase (Menaquinone-8) (rxn08978_c0), EC 1.6.99.6
   NADPH + H+ + Menaquinone 8 -> NADP + Menaquinol 8  (cytosol_0)
   Genes: unknown genes and (HGD76_17190 or HGD76_03735 or HGD76_03740)

339. Glycolate oxidase (rxn08656_c0)
   Glycolate + Menaquinone 8 -> Glyoxalate + Menaquinol 8  (cytosol_0)
   Genes: HGD76_01305 and HGD76_20790 and HGD76_20785